N-glycan metabolism in Homo sapiens
Subsystem of simpleRev_recon3 (sysbiolux/ISB705MetabolicNetworkModeling), a genome-scale metabolic model of Homo sapiens. It holds 6 reactions and 6 genes.

1. (2E, 6E)-Farnesyl Diphosphate Synthase, EC 2.5.1.10
   Diphosphate + Trans,Trans,Cis-Geranylgeranyl Diphosphate ⇌ Farnesyl Diphosphate + Dimethylallyl Diphosphate  (cytosol)
   Genes: GGPS1 or FDPS
   Evidence: PMID 9741684, 9054372

2. HMR 7255
   20 H+ + Dehydrodolichol Diphosphate, Human Liver Homolog → Dolichol Diphosphate, Human Liver Homolog  (cytosol)

3. Dolichyl-Diphosphate Phosphohydrolase, EC 3.6.1.43
   H2O + 0.1 Dolichol Diphosphate, Human Liver Homolog → H+ + Orthophosphate + 0.1 Dolichyl Phosphate  (cytosol)
   Genes: DOLPP1

4. UDPglucose:Dolichyl-Phosphate Beta-D-Glucosyltransferase, EC 2.4.1.117
   0.1 Dolichyl Phosphate + Uridine-5'-Diphosphate-Glucose → 0.1 Dolichyl Beta-D-Glucosyl Phosphate, Human Liver Homolog + Uridine Diphosphate  (endoplasmic reticulum)
   Genes: ALG5

5. HMR 7328, EC 2.4.1.155
   Uridine-5'-Diphosphate-N-Acetyl-Alpha-D-Glucosamine + ((N-Acetyl-D-Glucosaminyl)5-(Alpha-D-Mannosyl)2-Beta-D-Mannosyl-Diacetylchitobiosyl)-L-Asparagine (Protein) → H+ + Uridine Diphosphate + (GlcNAc)6 (Man)3 (Asn)1  (Golgi apparatus)
   Genes: MGAT5

6. Alpha-1, 6-Mannosyl-Glycoprotein 4-Beta-N-Acetylglucosaminyltransferase, EC 2.4.1.201
   Uridine-5'-Diphosphate-N-Acetyl-Alpha-D-Glucosamine + (GlcNAc)6 (Man)3 (Asn)1 → H+ + Uridine Diphosphate + (GlcNAc)7 (Man)3 (Asn)1  (Golgi apparatus)
   Genes: MGAT4C
   Evidence: PMID 10570912

Genes: GGPS1, FDPS, DOLPP1, ALG5, MGAT5, MGAT4C